glucose degradation (oxidative) in an organism or community that the file does not name
Subsystem of L_lactis_310 (DriesClose/Validation-PaRMMoSaHN), a genome-scale metabolic model of an organism or community that the file does not name. It holds 8 reactions and 2 genes.

1. D-Glucono-1,5-lactone lactonohydrolase (rxn01107_c0), EC 3.1.1.17
   H2O + Gluconolactone => H+ + GLCN  (cytosol)

2. L-Arabinono-1,5-lactone lactonohydrolase (rxn01829_c0), EC 3.1.1.17
   H2O + L-Arabinono-1,5-lactone => H+ + L-Arabinonate  (cytosol)

3. ATP:2-dehydro-D-gluconate 6-phosphate (rxn01921_c0), EC 2.7.1.13
   ATP + 2-Dehydro-D-gluconate => ADP + 6-Phospho-2-dehydro-D-gluconate  (cytosol)
   Genes: MAHDIM_09185

4. 6-Phospho-2-dehydro-D-gluconate:NAD+ 2-oxidoreductase (rxn01474_c0), EC 1.1.1.43
   NADH + 6-Phospho-2-dehydro-D-gluconate => NAD + 6-Phospho-D-gluconate  (cytosol)
   Genes: MAHDIM_12565

5. 6-phospho-D-gluconate:NADP+ 2-oxidoreductase (rxn01475_c0), EC 1.1.1.43
   NADPH + 6-Phospho-2-dehydro-D-gluconate => NADP + 6-Phospho-D-gluconate  (cytosol)
   Genes: MAHDIM_12565

6. L-Gulono-1,4-lactone lactonohydrolase (rxn02100_c0), EC 3.1.1.17
   H2O + L-Gulonolactone <=> H+ + Gulonate  (cytosol)

7. epsilon-Caprolactone lactonohydrolase (rxn02663_c0), EC 3.1.1.17
   H2O + 2-Oxepanone => H+ + 6-Hydroxyhexanoate  (cytosol)

8. L-Dehydroascorbate lactonohydrolase (rxn03275_c0), EC 3.1.1.17
   H2O + Dehydroascorbate => 2,3-Dioxo-L-gulonate  (cytosol)